AGORA2 Escherichia coli KTE97: Histidine metabolism
Organism: Escherichia coli KTE97
16 reactions and 18 genes.

- ATP + 5-Phospho-alpha-D-ribose 1-diphosphate -> Diphosphate + 1-(5-Phosphoribosyl)-ATP in the cytosol. ATP phosphoribosyltransferase (EC 2.4.2.17), encoded by 1169370.3.1999_1.peg. MetaNetX MNXR68424.
- H2O + 1-(5-Phosphoribosyl)-ATP -> H+ + Diphosphate + 1-(5-Phosphoribosyl)-AMP in the cytosol. phosphoribosyl-ATP pyrophosphatase (EC 3.6.1.31), encoded by 1169370.3.2006_5_4.peg. MetaNetX MNXR4426.
- H2O + 1-(5-Phosphoribosyl)-AMP -> 1-(5-Phosphoribosyl)-5-[(5-phosphoribosylamino)methylideneamino]imidazole-4-carboxamide in the cytosol. phosphoribosyl-AMP cyclohydrolase (EC 3.5.4.19), encoded by 1169370.3.2006_5_4.peg. MetaNetX MNXR4424.
- 1-(5-Phosphoribosyl)-5-[(5-phosphoribosylamino)methylideneamino]imidazole-4-carboxamide <-> 5-[(5-phospho-1-deoxyribulos-1-ylamino)methylideneamino]-1-(5-phosphoribosyl)imidazole-4-carboxamide in the cytosol. 1-(5-phosphoribosyl)-5-[(5-phosphoribosylamino)methylideneamino)imidazole-4-carboxamide isomerase (EC 5.3.1.16), encoded by 1169370.3.2004_6.peg. MetaNetX MNXR4439.
- L-glutamine + 5-[(5-phospho-1-deoxyribulos-1-ylamino)methylideneamino]-1-(5-phosphoribosyl)imidazole-4-carboxamide -> 5-Amino-1-(5-Phospho-D-ribosyl)imidazole-4-carboxamide + D-erythro-1-(Imidazol-4-yl)glycerol 3-phosphate + L-glutamate + H+ in the cytosol. Imidazole-glycerol-3-phosphate synthase (EC 2.4.2.-), encoded by 1169370.3.2003_7.peg. MetaNetX MNXR31741.
- D-erythro-1-(Imidazol-4-yl)glycerol 3-phosphate -> H2O + 3-(Imidazol-4-yl)-2-oxopropyl phosphate in the cytosol. imidazoleglycerol-phosphate dehydratase (EC 4.2.1.19), encoded by 1169370.3.2002_11_8.peg. MetaNetX MNXR3090.
- 2-Oxoglutarate + L-Histidinol phosphate <-> L-glutamate + 3-(Imidazol-4-yl)-2-oxopropyl phosphate in the cytosol. Histidinol-phosphate aminotransferase (EC 2.6.1.9), encoded by 1169370.3.2001_9.peg. MetaNetX MNXR31722.
- N-Formimidoyl-L-glutamate + H2O + H+ -> Formamide + L-glutamate in the cytosol. formimidoylglutamase (EC 3.5.3.8), encoded by WI1_RS02810. MetaNetX MNXR33152.
- H2O + L-Histidinol phosphate -> L-Histidinol + phosphate in the cytosol. histidinol-phosphatase (EC 3.1.3.15), encoded by 1169370.3.2002_11_8.peg. MetaNetX MNXR2969.
- H2O + L-Histidinol + 2 NAD+ -> 3 H+ + L-histidine + 2 NADH in the cytosol. histidinol dehydrogenase (EC 1.1.1.23), encoded by 1169370.3.2000_15.peg. MetaNetX MNXR2968.
- H+ + L-histidine -> CO2 + Histamine in the cytosol. Histidine Decarboxylase (EC 4.1.1.22, 4.1.1.28), encoded by WP_001005579.1 or WI1_RS03065. Rhea 20843; KEGG R01167; MetaNetX MNXR100581.
- L-Histidinol + NAD+ <-> H+ + L-Histidinal + NADH in the cytosol. L-histidinol:NAD+ oxidoreductase, encoded by (WP_001297912.1 or WI1_RS12860) or (WP_001297912.1 or WI1_RS12860). MetaNetX MNXR58251.
- H2O + L-Histidinal + NAD+ -> 2 H+ + L-histidine + NADH in the cytosol. L-histidinal:NAD+ oxidoreductase, encoded by (WI1_RS12860 or WP_001297912.1) or (WP_001297912.1 or WI1_RS12860). MetaNetX MNXR59227.
- H2O + imidazole-4-acetaldehyde + NAD+ -> 2 H+ + imidazol-4-ylacetate + NADH in the cytosol. Imidazole Acetaldeyde Dehydrogenase (EC 1.2.1.3), encoded by WP_000183973.1 or WP_001075697.1 or WP_000115952.1 or WP_000153502.1. Rhea 31062; KEGG R04065; MetaNetX MNXR95745.
- H2O + Indole-3-acetamide -> indole-3-acetate + Ammonium in the cytosol. iad[c] amidohydrolase (EC 3.5.1.4), encoded by WI1_RS21540. MetaNetX MNXR81679.
- H2O + N-Formyl-L-aspartate <-> L-aspartate + Formate in the cytosol. N-Formyl-L-aspartate amidohydrolase, encoded by WI1_RS14450.